Lipopolysaccharide biosynthesis in an organism or community that the file does not name
Subsystem of Psychrobacter_sp_A1_bc48_testmultiplegenomes (TheMEMOLab/SalmonMicrobialGenomeAtlas_SMGA), a genome-scale metabolic model of an organism or community that the file does not name. It holds 30 reactions and 11 genes.

- D-Arabinose 5-phosphate + Water + Phosphoenolpyruvate <=> 3-Deoxy-D-manno-octulosonate 8-phosphate + hydrogenphosphate in the cytosol. 3-deoxy-D-manno-octulosonic-acid 8-phosphate synthease, reversible, encoded by Psychrobacter_sp._A1_bc48__testmultiplegenomes.RAST.CDS.2591.
- Water + 3-Deoxy-D-manno-octulosonate 8-phosphate => 3-Deoxy-D-manno-2-octulosonate + hydrogenphosphate in the cytosol. 3-deoxy-manno-octulosonate-8-phosphatase (EC 3.1.3.45), encoded by Psychrobacter_sp._A1_bc48__testmultiplegenomes.RAST.CDS.1566.
- CTP + 3-Deoxy-D-manno-2-octulosonate => CMP-3-deoxy-D-manno-octulosonate + Diphosphate in the cytosol. 3-deoxy-manno-octulosonate cytidylyltransferase (EC 2.7.7.38), encoded by Psychrobacter_sp._A1_bc48__testmultiplegenomes.RAST.CDS.2137.
- CMP-3-deoxy-D-manno-octulosonate + KDO-lipid IV(A) <=> CMP + proton + KDO(2)-lipid IV(A) in the cytosol. 3-deoxy-D-manno-octulosonic acid transferase, encoded by Psychrobacter_sp._A1_bc48__testmultiplegenomes.RAST.CDS.2487.
- Dodecanoyl-ACP (n-C12:0ACP) + KDO(2)-lipid IV(A) => acyl carrier protein + KDO(2)-lipid IV(A) with laurate in the cytosol. Endotoxin Synthesis (lauroyl transferase) (EC 2.3.1.241), encoded by Psychrobacter_sp._A1_bc48__testmultiplegenomes.RAST.CDS.1990 or Psychrobacter_sp._A1_bc48__testmultiplegenomes.RAST.CDS.1173.
- KDO(2)-lipid IV(A) with laurate + Myristoyl-ACP (n-C14:0ACP) => acyl carrier protein + KDO(2)-lipid (A) in the cytosol. Endotoxin Synthesis (myristoyl transferase) (EC 2.3.1.243), no gene assigned.
- ADP-L-glycero-D-manno-heptose + KDO(2)-lipid (A) => ADP + proton + heptosyl-kdo2-lipidA in the cytosol. heptosyltransferase I (LPS core synthesis) (EC 2.4), no gene assigned.
- ADP-L-glycero-D-manno-heptose + heptosyl-kdo2-lipidA => ADP + proton + heptosyl-heptosyl-kdo2-lipidA in the cytosol. heptosyltransferase II (LPS core synthesis) (EC 2), no gene assigned.
- ATP + heptosyl-heptosyl-kdo2-lipidA => ADP + proton + phospho-heptosyl-heptosyl-kdo2-lipidA in the cytosol. LPS heptose kinase I (LPS core synthesis), no gene assigned.
- ADP-L-glycero-D-manno-heptose + phospho-heptosyl-heptosyl-kdo2-lipidA => ADP + proton + heptosyl-phospho-heptosyl-heptosyl-kdo2-lipidA in the cytosol. heptosyltransferase III (LPS core synthesis), no gene assigned.
- ATP + heptosyl-phospho-heptosyl-heptosyl-kdo2-lipidA => ADP + proton + phospho-heptosyl-phospho-heptosyl-heptosyl-kdo2-lipidA in the cytosol. LPS heptose kinase II (LPS core synthesis), no gene assigned.
- CMP-3-deoxy-D-manno-octulosonate + phospho-heptosyl-phospho-heptosyl-heptosyl-kdo2-lipidA => CMP + proton + kdo-phospho-heptosyl-phospho-heptosyl-heptosyl-kdo2-lipidA in the cytosol. 3-deoxy-D-manno-octulosonic acid transferase III (LPS core biosynthesis), no gene assigned.
- dTDP-L-rhamnose + kdo-phospho-heptosyl-phospho-heptosyl-heptosyl-kdo2-lipidA => dTDP + proton + inner core oligosaccharide lipid A (E coli) in the cytosol. rhamnosyltransferase I (LPS core biosynthesis), no gene assigned.
- inner core oligosaccharide lipid A (E coli) + UDPglucose => glucosyl-inner core oligosaccharide lipid A + proton + UDP in the cytosol. glucosyltransferase I (LPS core synthesis), no gene assigned.
- glucosyl-inner core oligosaccharide lipid A + UDPglucose => galactosyl-glucosyl-inner core oligosaccharide lipid A + proton + UDP in the cytosol. galactosyltransferase I (LPS core synthesis), no gene assigned.
- galactosyl-glucosyl-inner core oligosaccharide lipid A + UDPglucose => glucosyl-galactosyl-glucosyl-inner core oligosaccharide lipid A + proton + UDP in the cytosol. glucosyltransferase II (LPS core synthesis), no gene assigned.
- glucosyl-galactosyl-glucosyl-inner core oligosaccharide lipid A + UDPglucose => glucosyl-glucosyl-galactosyl-glucosyl-inner core oligosaccharide lipid A + proton + UDP in the cytosol. glucosyltransferase III (LPS core synthesis), no gene assigned.
- ADP-L-glycero-D-manno-heptose + glucosyl-glucosyl-galactosyl-glucosyl-inner core oligosaccharide lipid A => ADP + core oligosaccharide lipid A + proton in the cytosol. heptosyltransferase IV (LPS core synthesis) (EC 2.4.1.56), no gene assigned.
- CMP-3-deoxy-D-manno-octulosonate + 2,3,23-Tetrakis(beta-hydroxymyristoyl)-D-glucosaminyl-1,6-beta-D-glucosamine 1,4-bisphosphate => CMP + proton + KDO-lipid IV(A) in the cytosol. 3-deoxy-D-manno-octulosonic acid transferase (EC 2.4.99.12), encoded by Psychrobacter_sp._A1_bc48__testmultiplegenomes.RAST.CDS.2487.
- Sedoheptulose 7-phosphate <=> D-Glycero-D-manno-heptose 7-phosphate in the cytosol. sedoheptulose 7-phosphate isomerase (reversible), no gene assigned.
- ATP + D-Glycero-D-manno-heptose 7-phosphate => ADP + D-Glycero-D-manno-heptose 1,7-bisphosphate + proton in the cytosol. D-glycero-D-manno-heptose 7-phosphate kinase, no gene assigned.
- D-Glycero-D-manno-heptose 1,7-bisphosphate + Water => D-Glycero-D-manno-heptose 1-phosphate + hydrogenphosphate in the cytosol. D-glycero-D-manno-heptose 1,7-bisphosphate phosphatase, no gene assigned.
- ATP + D-Glycero-D-manno-heptose 1-phosphate + proton => ADP-D-glycero-D-manno-heptose + Diphosphate in the cytosol. D-glycero-D-manno-hepose 1-phosphate adenyltransferase (EC 2.7.7.70), no gene assigned.
- ADP-D-glycero-D-manno-heptose => ADP-L-glycero-D-manno-heptose in the cytosol. ADP-D-glycero-D-manno-heptose epimerase (EC 5.1.3.20), no gene assigned.
- dTDP-4-dehydro-6-deoxy-L-mannose(2-) + proton + Nicotinamide adenine dinucleotide phosphate - reduced <=> dTDP-L-rhamnose + Nicotinamide adenine dinucleotide phosphate in the cytosol. dTDP-4-dehydrorhamnose reductase, reversible, no gene assigned.
- Water + UDP-3-O-(3-hydroxytetradecanoyl)-N-acetylglucosamine => Acetate + UDP-3-O-(3-hydroxytetradecanoyl)-D-glucosamine in the cytosol. UDP-3-O-acetylglucosamine deacetylase (EC 3.5.1.108), encoded by Psychrobacter_sp._A1_bc48__testmultiplegenomes.RAST.CDS.2772.
- (R)-3-Hydroxytetradecanoyl-[acyl-carrier protein] + UDP-3-O-(3-hydroxytetradecanoyl)-D-glucosamine => acyl carrier protein + proton + UDP-2,3-bis(3-hydroxytetradecanoyl)glucosamine in the cytosol. UDP-3-O-(3-hydroxymyristoyl)glucosamine acyltransferase (EC 2.3.1.191), encoded by Psychrobacter_sp._A1_bc48__testmultiplegenomes.RAST.CDS.2456.
- 2,3-Bis(3-hydroxytetradecanoyl)-beta-D-glucosaminyl 1-phosphate + UDP-2,3-bis(3-hydroxytetradecanoyl)glucosamine => proton + Lipid A Disaccharide + UDP in the cytosol. Lipid A disaccaride synthase (EC 2.4.1.182), encoded by Psychrobacter_sp._A1_bc48__testmultiplegenomes.RAST.CDS.1549.
- ATP + Lipid A Disaccharide => ADP + proton + 2,3,23-Tetrakis(beta-hydroxymyristoyl)-D-glucosaminyl-1,6-beta-D-glucosamine 1,4-bisphosphate in the cytosol. Tetraacyldisaccharide 4kinase (EC 2.7.1.130), encoded by Psychrobacter_sp._A1_bc48__testmultiplegenomes.RAST.CDS.2138.
- Water + UDP-2,3-bis(3-hydroxytetradecanoyl)glucosamine => 2 proton + 2,3-Bis(3-hydroxytetradecanoyl)-beta-D-glucosaminyl 1-phosphate + UMP in the cytosol. UDP-sugar hydrolase (EC 3.6.1.54), encoded by Psychrobacter_sp._A1_bc48__testmultiplegenomes.RAST.CDS.1190.